Amino acids and related molecules in an organism that the file does not name
Subsystem of Published model iVM679, a genome-scale metabolic model of an organism that the file does not name. It holds 1 reaction.
The model file names no subsystems; reactions are grouped by the subsystem or pathway that their identifiers have in BiGG, VMH, KEGG or MetaCyc, so a group may be only a fragment of its pathway.

- h2o + pser-D => pi + ser-D in the cytoplasm. phosphoserine phosphatase (D-serine) (EC 3.1.3.3), no gene assigned.